Vitamin B12 metabolism in Streptococcus gallolyticus UCN34
Subsystem of AGORA2 Streptococcus gallolyticus UCN34, a genome-scale metabolic model of Streptococcus gallolyticus UCN34, version 2.01. It holds 6 reactions.

1. Cobinamide adenyltransferase, EC 2.5.1.17
   ATP + Cobinamide + H+ <-> Adenosyl cobinamide + triphosphate(5-)  (cytosol)

2. Adenosyl cobinamide kinase, EC 2.7.1.156
   Adenosyl cobinamide + ATP -> Adenosyl cobinamide phosphate + ADP + H+  (cytosol)

3. Adenosyl cobinamide phosphate guanyltransferase, EC 2.7.1.156
   Adenosyl cobinamide phosphate + GTP + H+ -> Adenosine-GDP-cobinamide + Diphosphate  (cytosol)

4. Adenosylcobalamin 5-phosphate synthase, EC 3.1.3.73
   Adenosine-GDP-cobinamide + N1-(alpha-D-ribosyl)-5,6-dimethylbenzimidazole -> Adenosylcobalamin + GMP + H+  (cytosol)

5. Oxygen Independent coproporphyrinogen-III oxidase, EC 1.3.99.22
   2 S-Adenosyl-L-methionine + Coproporphyrinogen III -> 2 CO2 + 2 5-Deoxyadenosine + 2 L-methionine + Protoporphyrinogen IX  (cytosol)

6. alpha-ribazole 5-phosphate phosphatase, EC 3.1.3.-
   N1-(5-Phospho-alpha-D-ribosyl)-5,6-dimethylbenzimidazole + H2O -> phosphate + N1-(alpha-D-ribosyl)-5,6-dimethylbenzimidazole  (cytosol)